One subsystem of ec042 (PaulineGHG/aucomana), a genome-scale metabolic model of an organism or community that the file does not name: 12 reactions and 17 genes.

1. probable N-acetylmuramoyl-L-alanine amidase
   GlcNAc-1,6-anhMurNAc-L-Ala-γ-D-Glu-DAP-D-Ala + H2O -> N-acetyl-β-D-glucosamine-1,6-anhydro-N-acetyl-β-D-muramate + L-alanyl-γ-D-glutamyl-meso-2,6-diaminopimeloyl-D-alanine  (cytosol)
   Genes: (EC042_2643) or (EC042_0959) or (EC042_3013) or (EC042_4642) or (EC042_0109)

2. Beta-hexosaminidase
   N-acetyl-β-D-glucosamine-1,6-anhydro-N-acetyl-β-D-muramate + H2O -> N-acetyl-β-D-glucosamine + 1,6-anhydro-N-acetyl-β-muramate  (cytosol)
   Genes: EC042_1177

3. anhydro-N-acetylmuramic acid kinase
   1,6-anhydro-N-acetyl-β-muramate + ATP + H2O -> H+ + N-acetyl-D-muramate 6-phosphate + ADP  (cytosol)
   Genes: EC042_1809

4. N-acetylmuramic acid 6-phosphate etherase
   N-acetyl-D-muramate 6-phosphate + H2O <-> N-acetyl-D-glucosamine 6-phosphate + (R)-lactate  (cytosol)
   Genes: EC042_2637

5. N-acetylglucosamine-6-phosphate deacetylase
   N-acetyl-D-glucosamine 6-phosphate + H2O -> D-glucosamine 6-phosphate + acetate  (cytosol)
   Genes: (EC042_0705) or (EC042_3428)

6. phosphoglucosamine mutase
   D-glucosamine 6-phosphate <-> α-D-glucosamine 1-phosphate  (cytosol)
   Genes: EC042_3467 and EC042_2275

7. bifunctional protein GlmU [includes: UDP-N-acetylglucosamine pyrophosphorylase; glucosamine-1-phosphate N-acetyltransferase]
   acetyl-CoA + α-D-glucosamine 1-phosphate -> N-acetyl-α-D-glucosamine 1-phosphate + CoA + H+  (cytosol)
   Genes: EC042_4116

8. bifunctional protein GlmU [includes: UDP-N-acetylglucosamine pyrophosphorylase; glucosamine-1-phosphate N-acetyltransferase]
   UTP + H+ + N-acetyl-α-D-glucosamine 1-phosphate -> UDP-N-acetyl-α-D-glucosamine + diphosphate  (cytosol)
   Genes: EC042_4116

9. UDP-N-acetylglucosamine L-carboxyvinyltransferase
   UDP-N-acetyl-α-D-glucosamine + phosphoenolpyruvate -> UDP-N-acetyl-α-D-glucosamine-enolpyruvate + phosphate  (cytosol)
   Genes: EC042_3479

10. UDP-N-acetylenolpyruvoylglucosamine reductase
   H+ + NADPH + UDP-N-acetyl-α-D-glucosamine-enolpyruvate -> NADP+ + UDP-N-acetyl-α-D-muramate  (cytosol)
   Genes: EC042_4344

11. murein peptide ligase
   UDP-N-acetyl-α-D-muramate + L-alanyl-γ-D-glutamyl-meso-diaminopimelate + ATP -> H+ + UDP-N-acetyl-α-D-muramoyl-L-alanyl-γ-D-glutamyl-meso-2,6-diaminopimelate + ADP + phosphate  (cytosol)
   Genes: EC042_4711

12. muramoyltetrapeptide carboxypeptidase
   L-alanyl-γ-D-glutamyl-meso-2,6-diaminopimeloyl-D-alanine + H2O -> L-alanyl-γ-D-glutamyl-meso-diaminopimelate + D-alanine  (cytosol)
   Genes: EC042_1243

Genes: EC042_4116, EC042_3467, EC042_2275, EC042_0705, EC042_3428, EC042_4711, EC042_1809, EC042_2637, EC042_2643, EC042_0959, EC042_3013, EC042_4642, EC042_0109, EC042_1177, EC042_1243, EC042_3479, EC042_4344

Subsystem: peptidoglycan recycling I